Lipid Metabolism in an organism or community that the file does not name
Subsystem of SRR9219833.asm1 (Gibbons-Lab/2021_microbiome_course_data), a genome-scale metabolic model of an organism or community that the file does not name. It holds 7 reactions and 3 genes.
The model file names no subsystems; reactions are grouped by the subsystem or pathway that their identifiers have in BiGG, VMH, KEGG or MetaCyc, so a group may be only a fragment of its pathway.

1. Transport by Glut-5 Transporter into Extracellular Space (GLCRt1)
   D-Glucarate [extracellular space] <-> D-Glucarate [cytosol]

2. Glycerate kinase (GLYCK_1)
   ATP + (R)-Glycerate -> 3-Phospho-D-glycerate + ADP + H+  (cytosol)
   Genes: k141_37_36

3. Glycerophosphodiester phosphodiesterase (Glycerophosphocholine) (GPDDA1_1)
   Sn-Glycero-3-phosphocholine + H2O -> Choline + Glycerol 3-phosphate + H+  (extracellular space)
   Genes: k141_39_148

4. Glycerophosphodiester phosphodiesterase (Glycerophosphoethanolamine) (GPDDA2_1)
   Glycerophosphoglycerol + H2O -> Glycerol 3-phosphate + Glycerol + H+  (extracellular space)
   Genes: k141_39_148

5. Glycerophosphodiester phosphodiesterase (Glycerophosphoserine) (GPDDA3_1)
   Glycerophosphoserine + H2O -> Glycerol 3-phosphate + H+ + L-Serine  (extracellular space)
   Genes: k141_39_148

6. Glycerophosphodiester phosphodiesterase (Glycerophosphoglycerol) (GPDDA4_1)
   Glycerophosphoglycerol [extracellular space] + H2O [cytosol] -> Glycerol 3-phosphate [cytosol] + Glycerol [cytosol] + H+ [cytosol]
   Genes: k141_39_148

7. NAD diphosphatase, peroxisomal (NADDPp_1)
   H2O + NAD+ <-> AMP + NMN + 2 H+  (cytosol)
   Genes: k141_16_541